A KEGG organism pathway
Organism: Streptococcus iners (Prokaryotes > Bacteria > Bacilli > Streptococcus)
Derived from the reference map by orthology, which does not show that the pathway is active here.
Only part of this genome's gene assignments is listed here.

Reaction sequence 1 (genes listed for only part of it):
1. Glycerone phosphate <=> D-Glyceraldehyde 3-phosphate. D-Glyceraldehyde 3-phosphate <=> Glycerone phosphate (R01015, EC 5.3.1.1). Catalysed by triosephosphate isomerase (TIM): tpiA (PW252_08515).
2. D-Glyceraldehyde 3-phosphate <=> 3-Phospho-D-glyceroyl phosphate. D-Glyceraldehyde 3-phosphate + Orthophosphate + NAD+ <=> 3-Phospho-D-glyceroyl phosphate + NADH + H+ (R01061, EC 1.2.1.12). Catalysed by glyceraldehyde 3-phosphate dehydrogenase (phosphorylating): gap (PW252_00805).
3. 3-Phospho-D-glyceroyl phosphate <=> 3-Phospho-D-glycerate. Reaction R01512.
4. 3-Phospho-D-glycerate <=> 2-Phospho-D-glycerate. Reaction R01518.
5. 2-Phospho-D-glycerate <=> Phosphoenolpyruvate. 2-Phospho-D-glycerate <=> Phosphoenolpyruvate + H2O (R00658, EC 4.2.1.11). Catalysed by enolase 1/2/3: eno (PW252_08065).
6. Phosphoenolpyruvate => Pyruvate. ATP + Pyruvate <=> ADP + Phosphoenolpyruvate (R00200, EC 2.7.1.40). Catalysed by pyruvate kinase: pyk (PW252_07060).

Reaction sequence 2:
1. L-Serine => O-Acetyl-L-serine. L-Serine + Acetyl-CoA <=> O-Acetyl-L-serine + CoA (R00586, EC 2.3.1.30). Catalysed by serine O-acetyltransferase: cysE (PW252_01410).
2. O-Acetyl-L-serine + Hydrogen sulfide => L-Cysteine. O-Acetyl-L-serine + Hydrogen sulfide <=> L-Cysteine + Acetate (R00897, EC 2.5.1.47). Catalysed by cysteine synthase: cysK (PW252_02155).

Reaction sequence 3 (genes listed for only part of it):
1. beta-D-Glucose 6-phosphate => D-Glucono-1,5-lactone 6-phosphate. beta-D-Glucose 6-phosphate + NADP+ <=> D-Glucono-1,5-lactone 6-phosphate + NADPH + H+ (R02736, EC 1.1.1.363, 1.1.1.49). Catalysed by glucose-6-phosphate 1-dehydrogenase: zwf (PW252_07690). Alternatively: beta-D-Glucose 6-phosphate + NAD+ <=> D-Glucono-1,5-lactone 6-phosphate + NADH + H+ (R10907, EC 1.1.1.363). Catalysed by glucose-6-phosphate 1-dehydrogenase: zwf.
2. D-Glucono-1,5-lactone 6-phosphate => 6-Phospho-D-gluconate. Reaction R02035.
3. 6-Phospho-D-gluconate => D-Ribulose 5-phosphate. 6-Phospho-D-gluconate + NADP+ <=> D-Ribulose 5-phosphate + CO2 + NADPH + H+ (R01528, EC 1.1.1.44). Catalysed by 6-phosphogluconate dehydrogenase: gndA (PW252_09045). Alternatively: 6-Phospho-D-gluconate + NAD+ <=> D-Ribulose 5-phosphate + CO2 + NADH + H+ (R10221, EC 1.1.1.343). Catalysed by 6-phosphogluconate dehydrogenase: gndA.
4. D-Ribulose 5-phosphate <=> D-Xylulose 5-phosphate (R01529, EC 5.1.3.1). Catalysed by ribulose-phosphate 3-epimerase: rpe (PW252_10190).
5. From the product of step 3: D-Ribulose 5-phosphate <=> D-Ribose 5-phosphate. D-Ribose 5-phosphate <=> D-Ribulose 5-phosphate (R01056, EC 5.3.1.6). Catalysed by ribose 5-phosphate isomerase A: rpiA (PW252_07230).
6. D-Ribose 5-phosphate + D-Xylulose 5-phosphate <=> Sedoheptulose 7-phosphate + D-Glyceraldehyde 3-phosphate. Sedoheptulose 7-phosphate + D-Glyceraldehyde 3-phosphate <=> D-Ribose 5-phosphate + D-Xylulose 5-phosphate (R01641, EC 2.2.1.1). Catalysed by transketolase: tkt (PW252_10475).
7. Sedoheptulose 7-phosphate + D-Glyceraldehyde 3-phosphate <=> D-Erythrose 4-phosphate + D-Fructose 6-phosphate. Reaction R08575.
8. D-Erythrose 4-phosphate + D-Xylulose 5-phosphate <=> D-Fructose 6-phosphate + D-Glyceraldehyde 3-phosphate. D-Fructose 6-phosphate + D-Glyceraldehyde 3-phosphate <=> D-Erythrose 4-phosphate + D-Xylulose 5-phosphate (R01067, EC 2.2.1.1). Catalysed by transketolase: tkt.
9. D-Fructose 6-phosphate <=> alpha-D-Glucose 6-phosphate. Reaction R13199.
10. alpha-D-Glucose 6-phosphate => beta-D-Glucose 6-phosphate. Reaction R02739.

Reaction sequence 4 (genes listed for only part of it):
1. 3-Phospho-D-glycerate => 3-Phosphonooxypyruvate. Reaction R01513.
2. 3-Phosphonooxypyruvate => O-Phospho-L-serine. O-Phospho-L-serine + 2-Oxoglutarate <=> 3-Phosphonooxypyruvate + L-Glutamate (R04173, EC 2.6.1.52). Catalysed by phosphoserine aminotransferase: serC (PW252_04150).
3. O-Phospho-L-serine => L-Serine. O-Phospho-L-serine + H2O <=> L-Serine + Orthophosphate (R00582, EC 3.1.3.3). Catalysed by phosphoserine phosphatase: serB (PW252_08085).

Further reactions:
  Acetyl-CoA => Malonyl-CoA. ATP + Acetyl-CoA + HCO3- <=> ADP + Orthophosphate + Malonyl-CoA (R00742, EC 6.4.1.2). Catalysed by acetyl-CoA carboxylase carboxyl transferase subunit beta: accD (PW252_09265); acetyl-CoA carboxylase biotin carboxyl carrier protein: accB (PW252_09280).
  Phosphoenolpyruvate => Oxaloacetate. Orthophosphate + Oxaloacetate <=> H2O + Phosphoenolpyruvate + CO2 (R00345, EC 4.1.1.31). Catalysed by phosphoenolpyruvate carboxylase: ppc (PW252_08540).
  D-Fructose 6-phosphate => D-Fructose 1,6-bisphosphate. ATP + D-Fructose 6-phosphate <=> ADP + D-Fructose 1,6-bisphosphate (R00756, EC 2.7.1.11). Catalysed by 6-phosphofructokinase 1: pfkA (PW252_07065).
  Glycine => Ammonia. Glycine + Tetrahydrofolate + NAD+ <=> 5,10-Methylenetetrahydrofolate + Ammonia + CO2 + NADH + H+ (R01221, EC 1.4.1.27). Catalysed by dihydrolipoyl dehydrogenase: lpdA (PW252_09435).
  Acetyl phosphate <=> Acetyl-CoA. Acetyl-CoA + Orthophosphate <=> CoA + Acetyl phosphate (R00230, EC 2.3.1.8). Catalysed by phosphate acetyltransferase: pta (PW252_05135).
  5,10-Methylenetetrahydrofolate => 5-Methyltetrahydrofolate. 5-Methyltetrahydrofolate + NAD+ <=> 5,10-Methylenetetrahydrofolate + NADH + H+ (R07168, EC 1.5.1.54). Catalysed by methylenetetrahydrofolate reductase (NADH): metF (PW252_09205).
  2-Dehydro-3-deoxy-6-phospho-D-gluconate <=> D-Glyceraldehyde 3-phosphate + Pyruvate (R05605, EC 4.1.2.14). Catalysed by 2-dehydro-3-deoxyphosphogluconate aldolase / (4S)-4-hydroxy-2-oxoglutarate aldolase: eda (PW252_07580).
  Dihydrolipoylprotein => Lipoylprotein. Dihydrolipoylprotein + NAD+ <=> Lipoylprotein + NADH + H+ (R03815, EC 1.8.1.4). Catalysed by dihydrolipoyl dehydrogenase: lpdA.
  Pyruvate => Acetyl-CoA. Pyruvate + CoA + NAD+ <=> Acetyl-CoA + CO2 + NADH + H+ (R00209, EC 1.2.1.104). Catalysed by dihydrolipoyl dehydrogenase: lpdA; pyruvate dehydrogenase E2 component (dihydrolipoyllysine-residue acetyltransferase): PW252_09440.
  2-Oxoglutarate => Succinyl-CoA. 2-Oxoglutarate + CoA + NAD+ <=> Succinyl-CoA + CO2 + NADH + H+ (R08549, EC 1.2.1.105). Catalysed by dihydrolipoyl dehydrogenase: lpdA.
  L-Serine => Ammonia + Pyruvate. L-Serine <=> Pyruvate + Ammonia (R00220, EC 4.3.1.19). Catalysed by threonine dehydratase: ilvA (PW252_09650).

Name of this pathway: Carbon metabolism - Streptococcus iners
KEGG pathway sins01200
Class: Pathway map

Modules complete in this genome:
  Cysteine biosynthesis, serine => cysteine (M00021)
  Glycolysis, core module involving three-carbon compounds (M00002)
  Glycolysis (Embden-Meyerhof pathway), glucose => pyruvate (M00001)
  Phosphate acetyltransferase-acetate kinase pathway, acetyl-CoA => acetate (M00579)
